De Novo Triacylglycerol Biosynthesis TG(21:0/12:0/12:0) (SMP0104664, PW105705)

Organism: Rattus norvegicus
Category: Metabolic

Reactions and transport:
1. NADH + Dihydroxyacetone phosphate + Hydrogen Ion => NAD + Glycerol 3-phosphate; catalyst: Glycerol-3-phosphate dehydrogenase [NAD(+)], cytoplasmic (Gpd1l)
2. Heneicosanoyl-CoA + Glycerol 3-phosphate => Coenzyme A + LPA(21:0/0:0); catalyst: Glycerol-3-phosphate acyltransferase 2, mitochondrial (Gpat2)
3. Transport: LPA(21:0/0:0) [Mitochondrial Outer Membrane] => LPA(21:0/0:0) [Endoplasmic Reticulum Membrane]
4. LPA(21:0/0:0) + Lauroyl-CoA => Coenzyme A + PA(21:0/12:0); catalyst: 1-acylglycerol-3-phosphate O-acyltransferase 1
5. Water + PA(21:0/12:0) => DG(21:0/12:0/0:0) + Phosphate; catalyst: Lipin 2
6. DG(21:0/12:0/0:0) + Lauroyl-CoA => Coenzyme A + TG(21:0/12:0/12:0); catalyst: Diacylglycerol O-acyltransferase (Dgat1)

Linked pathways:
Glycolysis via Dihydroxyacetone phosphate

Proteins:
Glycerol-3-phosphate dehydrogenase [NAD(+)] (Gpd1l, D3ZAP9); Glycerol-3-phosphate acyltransferase 2, mitochondrial (Gpat2, D3ZI76); 1-acylglycerol-3-phosphate O-acyltransferase 1; Lipin 2; Diacylglycerol O-acyltransferase 1 (Dgat1, Q9ERM3)

Metabolites:
Coenzyme A; DG(21:0/12:0/0:0); Dihydroxyacetone phosphate; Glycerol 3-phosphate; Heneicosanoyl-CoA; Hydrogen Ion; LPA(21:0/0:0); Lauroyl-CoA; NAD; NADH; PA(21:0/12:0); Phosphate; TG(21:0/12:0/12:0); Water

Summary:
A triglyceride (TG, triacylglycerol, TAG, or triacylglyceride) is an ester derived from glycerol and three fatty acids. Triglycerides are the main constituents of body fat in humans and other animals, as well as vegetable fat. They are also present in the blood to enable the bidirectional transference of adipose fat and blood glucose from the liver, and are a major component of human skin oils (Wikipedia). De novo biosynthesis of triglycerides is also known as the phosphatidic acid pathway, and it is mainly associated with the liver and adipose tissue. All membrane-localized enzymes are coloured dark green in the image. First, dihydroxyacetone phosphate (or glycerone phosphate) from glycolysis is used by the cytosolic enzyme glycerol-3-phosphate dehydrogenase [NAD(+)] to synthesize sn-glycerol 3-phosphate. Second, the mitochondrial outer membrane enzyme glycerol-3-phosphate acyltransferase esterifies an acyl-group to the sn-1 position of sn-glycerol 3-phosphate to form 1-acyl-sn-glycerol 3-phosphate (lysophosphatidic acid or LPA). The next three steps are localized to the endoplasmic reticulum membrane. The enzyme 1-acyl-sn-glycerol-3-phosphate acyltransferase converts LPA into phosphatidic acid (1,2-diacyl-sn-glycerol 3-phosphate) by esterifying an acyl-group to the sn-2 position of the glycerol backbone. Next, magnesium-dependent phosphatidate phosphatase catalyzes the conversion of phosphatidic acid into diacylglycerol. Last, the enzyme diacylglycerol O-acyltransferase synthesizes triacylglycerol from diacylglycerol and a fatty acyl-CoA.